UTP and CTP dephosphorylation II in Diaphorobacter nitroreducens
Subsystem of Diaphorobacter-nitroreducens (paromita98/RECONSTRUCTION-OF-GENOME-SCALE-METABOLIC-MODEL), a genome-scale metabolic model of Diaphorobacter nitroreducens. It holds 7 reactions and 8 genes.

1. ATP phosphohydrolase (protein-secreting), EC 7.1.2.2, 3.6.3.14
   H2O + ATP -> Phosphate + H+ + ADP  (cytosol)
   Genes: NZ_CP016278_1_2934413_2932860 or NZ_CP016278_1_1032972_1034468 or NZ_CP016278_1_1460815_1460036 or NZ_CP016278_1_1598582_1596870 or NZ_CP016278_1_2354380_2355390 or NZ_CP016278_1_2511445_2509718 or NZ_CP016278_1_305360_304293

2. UTP phosphohydrolase, EC 3.6.1.15
   H2O + UTP -> Phosphate + H+ + UDP  (cytosol)

3. GTP phosphohydrolase (vesicle-releasing), EC 3.6.1.15
   H2O + GTP -> Phosphate + H+ + GDP  (cytosol)

4. UTP:ammonia ligase(ADP-forming), EC 6.3.4.2
   NH3 + ATP + UTP -> Phosphate + 2 H+ + ADP + CTP  (cytosol)
   Genes: NZ_CP016278_1_2242511_2244160

5. CTP phosphohydrolase, EC 3.6.1.15
   H2O + CTP -> Phosphate + H+ + CDP  (cytosol)

6. UTP:L-glutamine amido-ligase (ADP-forming), EC 6.3.4.2
   H2O + ATP + L-Glutamine + UTP -> Phosphate + 2 H+ + ADP + L-Glutamate + CTP  (cytosol)
   Genes: NZ_CP016278_1_2242511_2244160

7. ITP phosphohydrolase, EC 3.6.1.15
   H2O + ITP -> Phosphate + H+ + IDP  (cytosol)